Tetrahydrobiopterin metabolism in Haemophilus influenzae R2866
Subsystem of AGORA2 Haemophilus influenzae R2866, a genome-scale metabolic model of Haemophilus influenzae R2866, version 2.01. It holds 3 reactions and 2 genes.
Reactions are grouped by the subsystem they have in other AGORA2 strains.

reaction | equation | compartment | EC | gene rule | PMID
DHPR: 6, 7-Dihydropteridine Reductase | 6,7-dihydrobiopterin + proton + Nicotinamide adenine dinucleotide - reduced → Nicotinamide adenine dinucleotide + 5,6,7,8-tetrahydrobiopterin | cytoplasm | 1.5.1.34 | R2866_RS04305 | -
GTPCI: GTP Cyclohydrolase I | GTP + Water → 7,8-dihydroneopterin 3-triphosphate(4-) + Formate + proton | cytoplasm | 3.5.4.16 | 262728.5.944_1.peg | -
r0398: NADPH:6, 7-Dihydropteridine Oxidoreductase Ec:1.5.1.34 | 6,7-dihydrobiopterin + proton + Nicotinamide adenine dinucleotide phosphate - reduced → Nicotinamide adenine dinucleotide phosphate + 5,6,7,8-tetrahydrobiopterin | cytoplasm | - | R2866_RS04305 | -

Genes: R2866_RS04305, 262728.5.944_1.peg